Metabolism of xenobiotics by cytochrome P450 in Gemella morbillorum
Subsystem of 29391.22 (emmamglass/Bacterial_Pathogens_GENRE_Database), a genome-scale metabolic model of Gemella morbillorum. It holds 20 reactions and 2 genes.
The model file names no subsystems; reactions are grouped by the subsystem or pathway that their identifiers have in BiGG, VMH, KEGG or MetaCyc, so a group may be only a fragment of its pathway.
Gene identifiers with a prefix, such as lli:uc509_1501, appear to be sequence matches in KEGG and can belong to other species.

reaction | equation | compartment | EC | gene rule | PMID
Trichloroethanol:NAD+ oxidoreductase | Chloral hydrate + NADH + H+ <=> Trichloroethanol + H2O + NAD | cytosol | 1.1.1.1 | lli:uc509_1501 | -
glutathione-S-transferase | 2,3-Epoxyaflatoxin B1 + GSH <=> Aflatoxin B1exo-8,9-epoxide-GSH | cytosol | 2.5.1.18 | sas:SAS0873 | -
1,1-Dichloroethylene-Epoxide:Glutathione S-(Chloroepoxyethyl)Transferase [2-(S-Glutathionyl)Acetyl-Chloride-Forming] | 2,2-Dichlorooxirane + GSH <=> 2-(S-Glutathionyl)acetyl chloride + H+ + Cl- | cytosol | 2.5.1.18 | sas:SAS0873 | -
Trichloroethene:Glutathione S-(1,2-Dichlorovinyl)Transferase | TCE + GSH <=> DCVG + H+ + Cl- | cytosol | 2.5.1.18 | sas:SAS0873 | -
2-(S-Glutathionyl)Acetyl-Chloride:Glutathione 2-(S-Glutathionyl)Acetyltransferase | GSH + 2-(S-Glutathionyl)acetyl chloride <=> 2-(S-Glutathionyl)acetyl glutathione + H+ + Cl- | cytosol | 2.5.1.18 | sas:SAS0873 | -
Chloroacetyl-Chloride:Glutathione S-Chloroacetyltransferase | Chloroacetyl chloride + GSH <=> S-(2-Chloroacetyl)glutathione + H+ + Cl- | cytosol | 2.5.1.18 | sas:SAS0873 | -
1-Nitro-5-Hydroxy-6-Glutathionyl-5,6-Dihydronaphthalene Glutathione-Lyase (Epoxide-Forming) | 1-Nitronaphthalene-5,6-oxide + GSH <=> 1-Nitro-5-hydroxy-6-glutathionyl-5,6-dihydronaphthalene | cytosol | 2.5.1.18 | sas:SAS0873 | -
1-Nitro-7-Hydroxy-8-Glutathionyl-7,8-Dihydronaphthalene Glutathione-Lyase (Epoxide-Forming) | 1-Nitronaphthalene-7,8-oxide + GSH <=> 1-Nitro-7-hydroxy-8-glutathionyl-7,8-dihydronaphthalene | cytosol | 2.5.1.18 | sas:SAS0873 | -
2,3-Dihydro-2-S-Glutathionyl-3-Hydroxy Bromobenzene Glutathione-Lyase (Epoxide-Forming) | Bromobenzene-2,3-oxide + GSH <=> 2,3-Dihydro-2-S-glutathionyl-3-hydroxy bromobenzene | cytosol | 2.5.1.18 | sas:SAS0873 | -
7,8-dihydro-7-hydroxy-8-S-glutathionyl-benzo[a]pyrene hydrolase | Benzo[a]pyrene-cis-7,8-dihydrodiol + GSH <=> 7,8-Dihydro-7-hydroxy-8-S-glutathionyl-benzo[a]pyrene + H2O | cytosol | 2.5.1.18 | sas:SAS0873 | -
(1S)-Hydroxy-(2S)-Glutathionyl-1,2-Dihydronaphthalene Glutathione-Lyase (Epoxide-Forming) | (1S,2R)-Naphthalene epoxide + GSH <=> (1S)-Hydroxy-(2S)-glutathionyl-1,2-dihydronaphthalene | cytosol | 2.5.1.18 | sas:SAS0873 | -
S-(2,2-Dichloro-1-Hydroxy)Ethyl-Glutathione 2,2-Dichloroacetaldehyde-Lyase (Glutathione-Forming) | 2,2-Dichloroacetaldehyde + GSH <=> S-(2,2-Dichloro-1-hydroxy)ethyl glutathione | cytosol | 2.5.1.18 | sas:SAS0873 | -
4,5-Dihydro-4-Hydroxy-5-S-Glutathionyl-Benzo[A]Pyrene Glutathione-Lyase (Epoxide-Forming) | Benzo[a]pyrene-4,5-oxide + GSH <=> 4,5-Dihydro-4-hydroxy-5-S-glutathionyl-benzo[a]pyrene | cytosol | 2.5.1.18 | sas:SAS0873 | -
2-Bromoacetaldehyde:Glutathione S-(Formylmethyl)Transferase | 2-Bromoacetaldehyde + GSH <=> HBr + S-(Formylmethyl)glutathione + H+ | cytosol | 2.5.1.18 | sas:SAS0873 | -
1,2-Dibromoethane:Glutathione Ethylenetransferase | 1,2-Dibromoethane + GSH <=> Glutathione episulfonium ion + H+ + 2 HBr | cytosol | 2.5.1.18 | sas:SAS0873 | -
(1R)-Glutathionyl-(2R)-Hydroxy-1,2-Dihydronaphthalene Glutathione-Lyase (Epoxide-Forming) | GSH + (1S,2R)-Naphthalene epoxide <=> (1R)-Glutathionyl-(2R)-hydroxy-1,2-dihydronaphthalene | cytosol | 2.5.1.18 | sas:SAS0873 | -
3,4-Dihydro-3-Hydroxy-4-S-Glutathionyl Bromobenzene Glutathione-Lyase (Epoxide-Forming) | Bromobenzene-3,4-oxide + GSH <=> 3,4-Dihydro-3-hydroxy-4-S-glutathionyl bromobenzene | cytosol | 2.5.1.18 | sas:SAS0873 | -
1-Nitro-5-Glutathionyl-6-Hydroxy-5,6-Dihydronaphthalene Glutathione-Lyase (Epoxide-Forming) | GSH + 1-Nitronaphthalene-5,6-oxide <=> 1-Nitro-5-glutathionyl-6-hydroxy-5,6-dihydronaphthalene | cytosol | 2.5.1.18 | sas:SAS0873 | -
(1R)-Hydroxy-(2R)-Glutathionyl-1,2-Dihydronaphthalene Glutathione-Lyase (Epoxide-Forming) | (1R,2S)-Naphthalene epoxide + GSH <=> (1R)-Hydroxy-(2R)-glutathionyl-1,2-dihydronaphthalene | cytosol | 2.5.1.18 | sas:SAS0873 | -
1-Nitro-7-Glutathionyl-8-Hydroxy-7,8-Dihydronaphthalene Glutathione-Lyase (Epoxide-Forming) | GSH + 1-Nitronaphthalene-7,8-oxide <=> 1-Nitro-7-glutathionyl-8-hydroxy-7,8-dihydronaphthalene | cytosol | 2.5.1.18 | sas:SAS0873 | -